cis-vaccenate biosynthesis in an organism or community that the file does not name
Subsystem of filtered-Reactions.tbl (DriesClose/Validation-PaRMMoSaHN), a genome-scale metabolic model of an organism or community that the file does not name. It holds 21 reactions and 4 genes.

reaction | equation | compartment | EC | gene rule | PMID
Butyryl-[acyl-carrier protein]:malonyl-CoA C-acyltransferase(decarboxylating, oxoacyl- and enoyl-reducing) | H+ + NADH + But-2-enoyl-[acyl-carrier protein] -> NAD + Butyryl-ACP | cytosol | 1.3.1.9 | KMAKEL_01520 | -
butyryl-[acyl-carrier protein]:malonyl-[acyl-carrier-protein] C-acyltransferase (decarboxylating) | H+ + Butyryl-ACP + Malonyl-acyl-carrierprotein- -> CO2 + ACP + 3-Oxohexanoyl-[acp] | cytosol | 2.3.1.179, 2.3.1.41 | KMAKEL_15480 or KMAKEL_19550 or KMAKEL_19555 | -
Tetradecanoyl-[acyl-carrier protein]:malonyl-CoA C-acyltransferase(decarboxylating, oxoacyl- and enoyl-reducing) | H+ + NADH + (2E)-Tetradecenoyl-[acp] -> NAD + Myristoyl-ACP | cytosol | 1.3.1.9 | KMAKEL_01520 | -
Tetradecanoyl-[acyl-carrier protein]:malonyl-[acyl-carrier-protein] C-acyltransferase (decarboxylating) | H+ + Myristoyl-ACP + Malonyl-acyl-carrierprotein- -> CO2 + ACP + 3-oxohexadecanoyl-acp | cytosol | 2.3.1.179, 2.3.1.41 | KMAKEL_15480 or KMAKEL_19550 or KMAKEL_19555 | -
Dodecanoyl-[acyl-carrier protein]:malonyl-CoA C-acyltransferase(decarboxylating, oxoacyl- and enoyl-reducing) | H+ + NADH + (2E)-Dodecenoyl-[acp] -> NAD + Dodecanoyl-ACP | cytosol | 1.3.1.9 | KMAKEL_01520 | -
dodecanoyl-[acyl-carrier-protein]:malonyl-[acyl-carrier-protein] C-acyltransferase (decarboxylating) | H+ + Dodecanoyl-ACP + Malonyl-acyl-carrierprotein- -> CO2 + ACP + 3-oxotetradecanoyl-acp | cytosol | 2.3.1.179, 2.3.1.41 | KMAKEL_15480 or KMAKEL_19550 or KMAKEL_19555 | -
Octanoyl-[acyl-carrier protein]:malonyl-CoA C-acyltransferase(decarboxylating, oxoacyl- and enoyl-reducing) | H+ + NADH + (2E)-Octenoyl-[acp] -> NAD + Octanoyl-ACP | cytosol | 1.3.1.9 | KMAKEL_01520 | -
Octanoyl-[acyl-carrier protein]:malonyl-[acyl-carrier-protein] C-acyltransferase (decarboxylating) | H+ + Octanoyl-ACP + Malonyl-acyl-carrierprotein- -> CO2 + 3-oxodecanoyl-acp + ACP | cytosol | 2.3.1.179, 2.3.1.41 | KMAKEL_15480 or KMAKEL_19550 or KMAKEL_19555 | -
Hexanoyl-[acyl-carrier protein]:malonyl-CoA C-acyltransferase(decarboxylating, oxoacyl- and enoyl-reducing) | H+ + NADH + (2E)-Hexenoyl-[acp] -> NAD + Hexanoyl-ACP | cytosol | 1.3.1.9 | KMAKEL_01520 | -
hexanoyl-[acyl-carrier protein]:malonyl-[acyl-carrier-protein] C-acyltransferase (decarboxylating) | H+ + Hexanoyl-ACP + Malonyl-acyl-carrierprotein- -> CO2 + ACP + 3-oxooctanoyl-acp | cytosol | 2.3.1.179, 2.3.1.41 | KMAKEL_15480 or KMAKEL_19550 or KMAKEL_19555 | -
Decanoyl-[acyl-carrier protein]:malonyl-CoA C-acyltransferase(decarboxylating, oxoacyl- and enoyl-reducing) | H+ + NADH + (2E)-Decenoyl-[acp] -> NAD + Decanoyl-ACP | cytosol | 1.3.1.9 | KMAKEL_01520 | -
Decanoyl-[acyl-carrier protein]:malonyl-[acyl-carrier-protein] C-acyltransferase (decarboxylating) | H+ + Decanoyl-ACP + Malonyl-acyl-carrierprotein- -> CO2 + ACP + 3-oxododecanoyl-acp | cytosol | 2.3.1.179, 2.3.1.41 | KMAKEL_15480 or KMAKEL_19550 or KMAKEL_19555 | -
Hexadecanoyl-[acyl-carrier protein]:malonyl-CoA C-acyltransferase(decarboxylating, oxoacyl- and enoyl-reducing) | H+ + NADH + (2E)-Hexadecenoyl-[acp] -> NAD + hexadecanoyl-acp | cytosol | 1.3.1.9 | KMAKEL_01520 | -
Acyl-[acyl-carrier-protein]:malonyl-[acyl-carrier-protein] C-acyltransferase (decarboxylating) | H+ + Malonyl-acyl-carrierprotein- + Acetyl-ACP -> CO2 + ACP + Acetoacetyl-ACP | cytosol | 2.3.1.179, 2.3.1.41 | KMAKEL_15480 or KMAKEL_19550 or KMAKEL_19555 | -
acyl-[acyl-carrier-protein]:NAD+ oxidoreductase | H+ + NADH + trans-2,3-Dehydroacyl-[acyl-carrier protein] -> NAD + Acyl-[acyl-carrier protein] | cytosol | 1.3.1.9 | KMAKEL_01520 | -
rxn07579 | H+ + NADH + (2E)-Octadecenoyl-[acp] -> NAD + Stearoyl-[acyl-carrier protein] | cytosol | 1.3.1.9 | KMAKEL_01520 | -
enoyl-[acyl-carrier-protein] reductase (NADH) (n-C12:1) | H+ + NADH + trans-3-cis-5-dodecenoyl-[acyl-carrier protein] <-> NAD + cis-dodec-5-enoyl-[acyl-carrier protein] | cytosol | 1.3.1.9 | KMAKEL_01520 | -
enoyl-[acyl-carrier-protein] reductase (NADH) (n-C14:1) | H+ + NADH + trans-3-cis-7-myristoleoyl-[acyl-carrier protein] <-> NAD + Tetradecenoyl-ACP | cytosol | 1.3.1.9 | KMAKEL_01520 | -
trans hexadecenoyl-[acp] reductase | H+ + NADH + (2E)-Hexadecenoyl-[acp] -> NAD + Palmitoyl-ACP | cytosol | 1.3.1.9 | KMAKEL_01520 | -
enoyl-[acyl-carrier-protein] reductase (NADH) (n-C16:1) | H+ + NADH + trans-3-cis-9-palmitoleoyl-[acyl-carrier protein] <-> NAD + Hexadecenoyl-ACP | cytosol | 1.3.1.9 | KMAKEL_01520 | -
enoyl-[acyl-carrier-protein] reductase (NADH) (n-C18:1) | H+ + NADH + trans-3-cis-11-vacceoyl-[acyl-carrier protein] <-> NAD + Octadecenoyl-ACP | cytosol | 1.3.1.9 | KMAKEL_01520 | -

Genes: KMAKEL_01520, KMAKEL_15480, KMAKEL_19550, KMAKEL_19555